A KEGG organism pathway
Organism: Actinomyces capricornis (Prokaryotes > Bacteria > Actinomycetota > Actinomyces) (part 3 of 5)
The steps and any description are KEGG's general ones. This genome's genes are matched to them by orthology.

Reaction sequence 38:
6. Orotidine 5'-phosphate <=> UMP. Orotidine 5'-phosphate <=> UMP + CO2 (R00965, EC 4.1.1.23). Catalysed by orotidine-5'-phosphate decarboxylase: MANAM107_23960.

Reaction sequence 39 (genes listed for only part of it):
1. D-Glucose 1-phosphate <=> ADP-glucose. ATP + D-Glucose 1-phosphate <=> Diphosphate + ADP-glucose (R00948, EC 2.7.7.27). Catalysed by glucose-1-phosphate adenylyltransferase: glgC (MANAM107_21890).
2. ADP-glucose <=> Amylose. Reaction R02421. No gene is listed for this step.
3. Amylose <=> Starch (R02110, EC 2.4.1.18). Catalysed by 1,4-alpha-glucan branching enzyme: glgB (MANAM107_03330).
4. Starch <=> Maltodextrin. Starch + n H2O <=> (n+1) Maltodextrin (R11261, EC 3.2.1.68). Catalysed by isoamylase: MANAM107_03270, MANAM107_20700, MANAM107_23230.
5. Maltodextrin <=> 1-alpha-D-[(1->4)-alpha-D-Glucosyl](n-1)-alpha-D-glucopyranoside (R01824, EC 5.4.99.15). Catalysed by (1->4)-alpha-D-glucan 1-alpha-D-glucosylmutase: MANAM107_23220.
6. 1-alpha-D-[(1->4)-alpha-D-Glucosyl](n-1)-alpha-D-glucopyranoside <=> alpha,alpha-Trehalose. 1-alpha-D-[(1->4)-alpha-D-Glucosyl](n-1)-alpha-D-glucopyranoside + H2O <=> alpha,alpha-Trehalose + Maltodextrin (R11256, EC 3.2.1.141). Catalysed by maltooligosyltrehalose trehalohydrolase: MANAM107_23210.

Reaction sequence 40 (genes listed for only part of it):
1. UDP <=> dUDP. Reaction R02018 (nrdE2, nrdF2), as in step 7 of reaction sequence 11.
2. dUDP <=> dUTP. Reaction R02331 (ndk), as in step 8 of reaction sequence 11.
3. dUTP <=> dUMP. Reaction R02100. No gene is listed for this step.
4. dUMP <=> dTMP. dUMP + 5,10-Methylenetetrahydrofolate <=> Dihydrofolate + dTMP (R02101, EC 2.1.1.45). Catalysed by thymidylate synthase: thyA (MANAM107_18900).
5. dTMP <=> dTDP. ATP + dTMP <=> ADP + dTDP (R02094, EC 2.7.4.9). Catalysed by dTMP kinase: tmk (MANAM107_13650).
6. dTDP <=> dTTP. ATP + dTDP <=> ADP + dTTP (R02093, EC 2.7.4.6). Catalysed by nucleoside-diphosphate kinase: ndk.

Reaction sequence 41 (genes listed for only part of it):
1. L-Valine <=> 3-Methyl-2-oxobutanoic acid. Reaction R01214 (MANAM107_19120), as in step 5 of reaction sequence 4.
2. 3-Methyl-2-oxobutanoic acid <=> 2-Dehydropantoate. 5,10-Methylenetetrahydrofolate + 3-Methyl-2-oxobutanoic acid + H2O <=> Tetrahydrofolate + 2-Dehydropantoate (R01226, EC 2.1.2.11). Catalysed by 3-methyl-2-oxobutanoate hydroxymethyltransferase: panB (MANAM107_24520).
3. 2-Dehydropantoate <=> (R)-Pantoate. Reaction R02472. No gene is listed for this step.
4. New starting compound: L-Aspartate <=> beta-Alanine. L-Aspartate <=> beta-Alanine + CO2 (R00489, EC 4.1.1.11). Catalysed by aspartate 1-decarboxylase: panD (MANAM107_15740).
5. (R)-Pantoate + beta-Alanine <=> Pantothenate. ATP + (R)-Pantoate + beta-Alanine <=> AMP + Diphosphate + Pantothenate (R02473, EC 6.3.2.1). Catalysed by pantoate--beta-alanine ligase: panC (MANAM107_15730).

Reaction sequence 42 (genes listed for only part of it):
1. Acetyl-CoA <=> Acetoacetyl-CoA. Reaction R00238. No gene is listed for this step.
2. Acetoacetyl-CoA + Acetyl-CoA <=> (S)-3-Hydroxy-3-methylglutaryl-CoA. Reaction R01978. No gene is listed for this step.
3. (S)-3-Hydroxy-3-methylglutaryl-CoA <=> (R)-Mevalonate. Reaction R02082. No gene is listed for this step.
4. (R)-Mevalonate <=> (R)-5-Phosphomevalonate. ATP + (R)-Mevalonate <=> ADP + (R)-5-Phosphomevalonate (R02245, EC 2.7.1.36). Catalysed by mevalonate kinase: mvk (MANAM107_01660).
5. (R)-5-Phosphomevalonate <=> (R)-5-Diphosphomevalonate. ATP + (R)-5-Phosphomevalonate <=> ADP + (R)-5-Diphosphomevalonate (R03245, EC 2.7.4.2). Catalysed by phosphomevalonate kinase: mvaK (MANAM107_01680).
6. (R)-5-Diphosphomevalonate <=> Isopentenyl diphosphate. ATP + (R)-5-Diphosphomevalonate <=> ADP + Orthophosphate + Isopentenyl diphosphate + CO2 (R01121, EC 4.1.1.33). Catalysed by diphosphomevalonate decarboxylase: mvd (MANAM107_01670).
7. Isopentenyl diphosphate <=> Dimethylallyl diphosphate. Reaction R01123 (fni), as in step 8 of reaction sequence 10.

Reaction sequence 43:
1. Acetyl-CoA <=> Malonyl-CoA. ATP + Acetyl-CoA + HCO3- <=> ADP + Orthophosphate + Malonyl-CoA (R00742, EC 6.4.1.2). Catalysed by acetyl-CoA/propionyl-CoA/long-chain acyl-CoA carboxylase, biotin carboxylase, biotin carboxyl carrier protein: jadJ (MANAM107_24160).
2. Malonyl-CoA <=> Malonyl-[acyl-carrier protein]. Malonyl-CoA + Acyl-carrier protein <=> CoA + Malonyl-[acyl-carrier protein] (R01626, EC 2.3.1.-). Catalysed by fatty acid synthase, bacteria type: fas.
3. From the substrate of step 1: Acetyl-CoA <=> Acetyl-[acyl-carrier protein]. Acetyl-CoA + Acyl-carrier protein <=> CoA + Acetyl-[acyl-carrier protein] (R01624, EC 2.3.1.-). Catalysed by fatty acid synthase, bacteria type: fas.
4. Acetyl-[acyl-carrier protein] + Malonyl-[acyl-carrier protein] <=> Acetoacetyl-[acp]. Reaction R04355 (MANAM107_25940, fas), as in step 1 of reaction sequence 1.

Reaction sequence 44 (genes listed for only part of it):
1. GTP <=> (8S)-3',8-Cyclo-7,8-dihydroguanosine 5'-triphosphate. GTP + S-Adenosyl-L-methionine + Reduced acceptor <=> (8S)-3',8-Cyclo-7,8-dihydroguanosine 5'-triphosphate + 5'-Deoxyadenosine + L-Methionine + Acceptor (R09394, EC 4.1.99.22). Catalysed by GTP 3',8-cyclase: moaA (MANAM107_04380).
2. (8S)-3',8-Cyclo-7,8-dihydroguanosine 5'-triphosphate <=> Precursor Z. (8S)-3',8-Cyclo-7,8-dihydroguanosine 5'-triphosphate + H2O <=> Precursor Z + Diphosphate (R11372, EC 4.6.1.17). Catalysed by cyclic pyranopterin monophosphate synthase: MANAM107_04420.
3. Precursor Z <=> Molybdopterin. Precursor Z + 2 Thiocarboxy-[sulfur-carrier protein] <=> Molybdopterin + 2 Sulfur-carrier protein (R09395, EC 2.8.1.12). Catalysed by molybdopterin synthase catalytic subunit: MANAM107_04400.
4. Molybdopterin <=> Adenylated molybdopterin. Reaction R09726. No gene is listed for this step.
5. Adenylated molybdopterin <=> Molybdoenzyme molybdenum cofactor. Adenylated molybdopterin + Molybdate <=> Molybdoenzyme molybdenum cofactor + AMP + H2O (R09735, EC 2.10.1.1). Catalysed by molybdopterin molybdotransferase: MANAM107_04410, MANAM107_08190.

Reaction sequence 45 (genes listed for only part of it):
1. AMP <=> IMP. Reaction R00181. No gene is listed for this step.
2. IMP <=> Inosine. IMP + H2O <=> Inosine + Orthophosphate (R01126, EC 3.1.3.5). Catalysed by 5'-nucleotidase: MANAM107_14780; 5'-nucleotidase: MANAM107_02280.
3. From the substrate of step 1: AMP <=> Adenosine. AMP + H2O <=> Adenosine + Orthophosphate (R00183, EC 3.1.3.5). Catalysed by 5'-nucleotidase: MANAM107_14780; 5'-nucleotidase: MANAM107_02280.
4. Adenosine <=> Inosine. Adenosine + H2O <=> Inosine + Ammonia (R01560, EC 3.5.4.4). Catalysed by adenosine deaminase: MANAM107_16310; purine-nucleoside/S-methyl-5'-thioadenosine phosphorylase / adenosine deaminase: yfiH (MANAM107_01060).
5. Inosine <=> Hypoxanthine. Inosine + Orthophosphate <=> Hypoxanthine + alpha-D-Ribose 1-phosphate (R01863, EC 2.4.2.1). Catalysed by purine-nucleoside phosphorylase: MANAM107_12440, punA (MANAM107_18770); purine-nucleoside phosphorylase: deoD (MANAM107_21040); purine-nucleoside/S-methyl-5'-thioadenosine phosphorylase / adenosine deaminase: yfiH.
6. Hypoxanthine <=> Xanthine. Reaction R01768 or R01769. No gene is listed for this step.
7. Xanthine <=> Urate. Reaction R02103 or R02107. No gene is listed for this step.

Reaction sequence 46:
1. Chorismate <=> Prephenate (R01715, EC 5.4.99.5). Catalysed by chorismate mutase: MANAM107_02520.
2. Prephenate <=> Phenylpyruvate. Prephenate <=> Phenylpyruvate + H2O + CO2 (R01373, EC 4.2.1.51). Catalysed by prephenate dehydratase: pheA (MANAM107_09770).
3. Phenylpyruvate <=> L-Phenylalanine. L-Phenylalanine + 2-Oxoglutarate <=> Phenylpyruvate + L-Glutamate (R00694, EC 2.6.1.1, 2.6.1.9). Catalysed by aspartate aminotransferase: MANAM107_16350; histidinol-phosphate aminotransferase: hisC_1, hisC_2.

Reaction sequence 47:
1. Chorismate <=> Prephenate. Reaction R01715 (MANAM107_02520), as in step 1 of reaction sequence 46.
2. Prephenate <=> 3-(4-Hydroxyphenyl)pyruvate. Prephenate + NAD+ <=> 3-(4-Hydroxyphenyl)pyruvate + CO2 + NADH + H+ (R01728, EC 1.3.1.12). Catalysed by prephenate dehydrogenase: MANAM107_24870.
3. 3-(4-Hydroxyphenyl)pyruvate <=> L-Tyrosine. L-Tyrosine + 2-Oxoglutarate <=> 3-(4-Hydroxyphenyl)pyruvate + L-Glutamate (R00734, EC 2.6.1.1, 2.6.1.9). Catalysed by aspartate aminotransferase: MANAM107_16350; histidinol-phosphate aminotransferase: hisC_1, hisC_2.

Reaction sequence 48 (genes listed for only part of it):
1. UMP <=> UDP. ATP + UMP <=> ADP + UDP (R00158, EC 2.7.4.22). Catalysed by uridylate kinase: pyrH (MANAM107_01830).
2. UDP <=> UTP. ATP + UDP <=> ADP + UTP (R00156, EC 2.7.4.6). Catalysed by nucleoside-diphosphate kinase: ndk.
3. UTP <=> CTP. Reaction R00571 or R00573. No gene is listed for this step.
4. CTP <=> CDP. ATP + CDP <=> ADP + CTP (R00570, EC 2.7.4.6). Catalysed by nucleoside-diphosphate kinase: ndk.

Reaction sequence 49 (genes listed for only part of it):
1. Nitrate <=> Nitrite. Nitrite + Acceptor + H2O <=> Nitrate + Reduced acceptor (R00798, EC 1.7.99.-). Catalysed by nitrate reductase / nitrite oxidoreductase, alpha subunit: MANAM107_04460; nitrate reductase / nitrite oxidoreductase, beta subunit: MANAM107_04470; nitrate reductase gamma subunit: MANAM107_04490.
2. Nitrite <=> Nitric oxide. Nitric oxide + H2O + Ferricytochrome c <=> Nitrite + Ferrocytochrome c + H+ (R00783, EC 1.7.2.1). Catalysed by nitrite reductase (NO-forming): MANAM107_04340. Alternatively: Nitric oxide + H2O + Oxidized azurin <=> Nitrite + Reduced azurin + H+ (R00785, EC 1.7.2.1). Catalysed by nitrite reductase (NO-forming): MANAM107_04340.
3. Nitric oxide <=> Nitrous oxide. Reaction R00294. No gene is listed for this step.
4. Nitrous oxide <=> Nitrogen. Reaction R02804. No gene is listed for this step.

Reaction sequence 50 (genes listed for only part of it):
1. Pyruvate <=> (R)-2-Methylmalate. Reaction R07399. No gene is listed for this step.
2. (R)-2-Methylmalate <=> 2-Methylmaleate. (R)-2-Methylmalate <=> 2-Methylmaleate + H2O (R03896, EC 4.2.1.35). Catalysed by 3-isopropylmalate/(R)-2-methylmalate dehydratase large subunit: leuC; 3-isopropylmalate/(R)-2-methylmalate dehydratase small subunit: leuD.
3. 2-Methylmaleate <=> D-erythro-3-Methylmalate. 2-Methylmaleate + H2O <=> D-erythro-3-Methylmalate (R03898, EC 4.2.1.35). Catalysed by 3-isopropylmalate/(R)-2-methylmalate dehydratase large subunit: leuC; 3-isopropylmalate/(R)-2-methylmalate dehydratase small subunit: leuD.
4. D-erythro-3-Methylmalate <=> 2-Oxobutanoate. 2-Oxobutanoate + CO2 + NADH + H+ <=> D-erythro-3-Methylmalate + NAD+ (R00994, EC 1.1.1.85). Catalysed by 3-isopropylmalate dehydrogenase: leuB.

Reaction sequence 51 (genes listed for only part of it):
1. Ascorbate <=> L-Ascorbate 6-phosphate. Reaction R07671. No gene is listed for this step.
2. L-Ascorbate 6-phosphate <=> 3-Dehydro-L-gulonate 6-phosphate. Reaction R07677. No gene is listed for this step.
3. 3-Dehydro-L-gulonate 6-phosphate <=> L-Xylulose 5-phosphate. 3-Dehydro-L-gulonate 6-phosphate + H+ <=> L-Xylulose 5-phosphate + CO2 (R07125, EC 4.1.1.85). Catalysed by 3-dehydro-L-gulonate-6-phosphate decarboxylase: MANAM107_16050.
4. L-Xylulose 5-phosphate <=> L-Ribulose 5-phosphate. L-Ribulose 5-phosphate <=> L-Xylulose 5-phosphate (R03244, EC 5.1.3.22). Catalysed by L-ribulose-5-phosphate 3-epimerase: MANAM107_16060.
5. L-Ribulose 5-phosphate <=> D-Xylulose 5-phosphate (R05850, EC 5.1.3.4). Catalysed by L-ribulose-5-phosphate 4-epimerase: MANAM107_16090.

Reaction sequence 52 (genes listed for only part of it):
1. D-Galactose <=> alpha-D-Galactose (R10619, EC 5.1.3.3). Catalysed by aldose 1-epimerase: yihR (MANAM107_16180).
2. alpha-D-Galactose <=> alpha-D-Galactose 1-phosphate. ATP + alpha-D-Galactose <=> ADP + alpha-D-Galactose 1-phosphate (R01092, EC 2.7.1.6). Catalysed by galactokinase: galK (MANAM107_18100).
3. alpha-D-Galactose 1-phosphate + UDP-glucose <=> UDP-alpha-D-galactose + D-Glucose 1-phosphate. Reaction R00955. No gene is listed for this step.
4. UDP-alpha-D-galactose <=> UDP-glucose. UDP-glucose <=> UDP-alpha-D-galactose (R00291, EC 5.1.3.2). Catalysed by UDP-glucose 4-epimerase: galE (MANAM107_05510).

Reaction sequence 53 (genes listed for only part of it):
1. L-Methionine <=> S-Adenosyl-L-methionine. Orthophosphate + Diphosphate + S-Adenosyl-L-methionine <=> ATP + L-Methionine + H2O (R00177, EC 2.5.1.6). Catalysed by S-adenosylmethionine synthetase: metK (MANAM107_24010).
2. S-Adenosyl-L-methionine <=> S-Adenosyl-L-homocysteine. Reaction R10404. No gene is listed for this step.
3. S-Adenosyl-L-homocysteine <=> S-Ribosyl-L-homocysteine. S-Adenosyl-L-homocysteine + H2O <=> S-Ribosyl-L-homocysteine + Adenine (R00194, EC 3.2.2.9). Catalysed by adenosylhomocysteine nucleosidase: MANAM107_10900.
4. S-Ribosyl-L-homocysteine <=> L-Homocysteine. S-Ribosyl-L-homocysteine <=> (S)-4,5-Dihydroxypentane-2,3-dione + L-Homocysteine (R01291, EC 4.4.1.21). Catalysed by S-ribosylhomocysteine lyase: luxS (MANAM107_10850).
5. L-Homocysteine <=> L-Cystathionine. Reaction R10305. No gene is listed for this step.
6. L-Cystathionine <=> L-Cysteine. Reaction R01001. No gene is listed for this step.

Reaction sequence 54 (genes listed for only part of it):
1. 5-(2-Hydroxyethyl)-4-methylthiazole <=> 4-Methyl-5-(2-phosphooxyethyl)thiazole. Reaction R04448. No gene is listed for this step.
2. New starting compound: 4-Amino-5-hydroxymethyl-2-methylpyrimidine <=> 4-Amino-2-methyl-5-(phosphooxymethyl)pyrimidine. ATP + 4-Amino-5-hydroxymethyl-2-methylpyrimidine <=> ADP + 4-Amino-2-methyl-5-(phosphooxymethyl)pyrimidine (R03471, EC 2.7.1.49). Catalysed by hydroxymethylpyrimidine kinase / phosphomethylpyrimidine kinase / thiamine-phosphate diphosphorylase: MANAM107_02180.
3. 4-Amino-2-methyl-5-(phosphooxymethyl)pyrimidine <=> 4-Amino-5-hydroxymethyl-2-methylpyrimidine diphosphate. ATP + 4-Amino-2-methyl-5-(phosphooxymethyl)pyrimidine <=> ADP + 4-Amino-5-hydroxymethyl-2-methylpyrimidine diphosphate (R04509, EC 2.7.4.7). Catalysed by hydroxymethylpyrimidine kinase / phosphomethylpyrimidine kinase / thiamine-phosphate diphosphorylase: MANAM107_02180.
4. 4-Amino-5-hydroxymethyl-2-methylpyrimidine diphosphate + 4-Methyl-5-(2-phosphooxyethyl)thiazole <=> Thiamin monophosphate. 4-Amino-5-hydroxymethyl-2-methylpyrimidine diphosphate + 4-Methyl-5-(2-phosphooxyethyl)thiazole <=> Diphosphate + Thiamin monophosphate (R03223, EC 2.5.1.3). Catalysed by hydroxymethylpyrimidine kinase / phosphomethylpyrimidine kinase / thiamine-phosphate diphosphorylase: MANAM107_02180.

Reaction sequence 55:
1. Starch <=> D-Glucose 1-phosphate. Starch + Orthophosphate <=> Amylose + D-Glucose 1-phosphate (R02111, EC 2.4.1.1). Catalysed by glycogen phosphorylase: MANAM107_03340; 4-alpha-glucanotransferase: malQ (MANAM107_02750).
2. D-Glucose 1-phosphate <=> D-Glucose 6-phosphate (R08639, EC 5.4.2.2). Catalysed by phosphoglucomutase: MANAM107_10070.

Reaction sequence 56 (genes listed for only part of it):
1. GMP <=> Guanosine. GMP + H2O <=> Guanosine + Orthophosphate (R01227, EC 3.1.3.5). Catalysed by 5'-nucleotidase: MANAM107_14780; 5'-nucleotidase: MANAM107_02280.
2. Guanosine <=> Guanine. Guanosine + Orthophosphate <=> Guanine + alpha-D-Ribose 1-phosphate (R02147, EC 2.4.2.1). Catalysed by purine-nucleoside phosphorylase: MANAM107_12440, punA; purine-nucleoside phosphorylase: deoD; purine-nucleoside/S-methyl-5'-thioadenosine phosphorylase / adenosine deaminase: yfiH.
3. Guanine <=> Xanthine. Reaction R01676. No gene is listed for this step.
4. Xanthine <=> Urate. Reaction R02103 or R02107. No gene is listed for this step.

Further reactions:
Propanoyl-CoA <=> (S)-Methylmalonyl-CoA. ATP + Propanoyl-CoA + HCO3- <=> ADP + Orthophosphate + (S)-Methylmalonyl-CoA (R01859, EC 6.4.1.3). Catalysed by propionyl-CoA carboxylase beta subunit: pccB (MANAM107_24170); acetyl-CoA/propionyl-CoA/long-chain acyl-CoA carboxylase, biotin carboxylase, biotin carboxyl carrier protein: jadJ.
Long-chain trans-2-enoyl-[acyl-carrier protein] => Long-chain acyl-[acyl-carrier protein]. Long-chain acyl-[acyl-carrier protein] + NAD+ <=> Long-chain trans-2-enoyl-[acyl-carrier protein] + NADH + H+ (R13261, EC 1.3.1.118). Catalysed by meromycolic acid enoyl-[acyl-carrier protein] reductase: MANAM107_21860.
Very-long-chain trans-2-enoyl-[acyl-carrier protein] => Very-long-chain acyl-[acyl-carrier protein]. Very-long-chain acyl-[acyl-carrier protein] + NAD+ <=> Very-long-chain trans-2-enoyl-[acyl-carrier protein] + NADH + H+ (R13265, EC 1.3.1.118). Catalysed by meromycolic acid enoyl-[acyl-carrier protein] reductase: MANAM107_21860.
Ultra-long-chain mono-unsaturated trans-2-enoyl-[acyl-carrier protein] <=> Ultra-long-chain mono-unsaturated acyl-[acyl-carrier protein]. Ultra-long-chain mono-unsaturated acyl-[acyl-carrier protein] + NAD+ <=> Ultra-long-chain mono-unsaturated trans-2-enoyl-[acyl-carrier protein] + NADH + H+ (R13269, EC 1.3.1.118). Catalysed by meromycolic acid enoyl-[acyl-carrier protein] reductase: MANAM107_21860.
Ultra-long-chain di-unsaturated trans-2-enoyl-[acyl-carrier protein] <=> Ultra-long-chain di-unsaturated acyl-[acyl-carrier protein]. Ultra-long-chain di-unsaturated acyl-[acyl-carrier protein] + NAD+ <=> Ultra-long-chain di-unsaturated trans-2-enoyl-[acyl-carrier protein] + NADH + H+ (R13273, EC 1.3.1.118). Catalysed by meromycolic acid enoyl-[acyl-carrier protein] reductase: MANAM107_21860.
Pyruvate <=> Phosphoenolpyruvate. ATP + Pyruvate + Orthophosphate <=> AMP + Phosphoenolpyruvate + Diphosphate (R00206, EC 2.7.9.1). Catalysed by pyruvate, orthophosphate dikinase: MANAM107_15410.
2-Oxoglutarate <=> L-Glutamate. L-Glutamate + NADP+ + H2O <=> 2-Oxoglutarate + Ammonia + NADPH + H+ (R00248, EC 1.4.1.4). Catalysed by glutamate dehydrogenase (NADP+): MANAM107_14770.
D-Erythrose 4-phosphate + Glycerone phosphate <=> Sedoheptulose 1,7-bisphosphate. Sedoheptulose 1,7-bisphosphate <=> Glycerone phosphate + D-Erythrose 4-phosphate (R01829, EC 4.1.2.13). Catalysed by fructose-bisphosphate aldolase, class I: MANAM107_12540; fructose-bisphosphate aldolase, class II: fbaA, fba.
S-Adenosylmethioninamine <=> 5'-Methylthioadenosine. S-Adenosylmethioninamine + Putrescine <=> 5'-Methylthioadenosine + Spermidine (R01920, EC 2.5.1.16). Catalysed by spermidine synthase: speE1 (MANAM107_00110).
5'-Methylthioadenosine <=> 5-Methylthio-D-ribose. 5'-Methylthioadenosine + H2O <=> Adenine + 5-Methylthio-D-ribose (R01401, EC 3.2.2.9). Catalysed by adenosylhomocysteine nucleosidase: MANAM107_10900.
5'-Methylthioadenosine <=> S-Methyl-5-thio-D-ribose 1-phosphate. 5'-Methylthioadenosine + Orthophosphate <=> Adenine + S-Methyl-5-thio-D-ribose 1-phosphate (R01402, EC 2.4.2.28). Catalysed by purine-nucleoside/S-methyl-5'-thioadenosine phosphorylase / adenosine deaminase: yfiH.
Dolichyl phosphate D-mannose + [Protein]-L-serine <=> (Man)1 (Ser/Thr)1. Dolichyl phosphate D-mannose + [Protein]-L-serine <=> Dolichyl phosphate + G13027 (R07620, EC 2.4.1.109). Catalysed by dolichyl-phosphate-mannose-protein mannosyltransferase: MANAM107_08030.
5-Oxopentanoate <=> Glutarate. 5-Oxopentanoate + NAD+ + H2O <=> Glutarate + NADH + H+ (R02401, EC 1.2.1.20). Catalysed by succinate-semialdehyde dehydrogenase / glutarate-semialdehyde dehydrogenase: MANAM107_07150.
L-2-Aminoadipate <=> 2-Oxoadipate. L-2-Aminoadipate + 2-Oxoglutarate <=> 2-Oxoadipate + L-Glutamate (R01939, EC 2.6.1.39). Catalysed by 2-aminoadipate transaminase: avtA_1 (MANAM107_11410), avtA_2 (MANAM107_19530).
D-Glycerate <=> 2-Phospho-D-glycerate. D-Glycerate + ATP <=> 2-Phospho-D-glycerate + ADP (R08572, EC 2.7.1.165). Catalysed by glycerate 2-kinase: MANAM107_12260, garK (MANAM107_22280).
Glyoxylate + L-Glutamate <=> 2-Oxoglutarate + Glycine. Glycine + 2-Oxoglutarate <=> Glyoxylate + L-Glutamate (R00372, EC 2.6.1.-). Catalysed by 2-aminoadipate transaminase: avtA_1, avtA_2.
Glyoxylate <=> Glycine. L-Alanine + Glyoxylate <=> Pyruvate + Glycine (R00369, EC 2.6.1.-). Catalysed by 2-aminoadipate transaminase: avtA_1, avtA_2.
Malonyl-[acp] methyl ester <=> 3-Ketoglutaryl-[acp] methyl ester. Malonyl-[acp] methyl ester + Malonyl-[acyl-carrier protein] <=> 3-Ketoglutaryl-[acp] methyl ester + CO2 + Acyl-carrier protein (R10115, EC 2.3.1.179). Catalysed by 3-oxoacyl-[acyl-carrier-protein] synthase II: MANAM107_25940.
3-Ketoglutaryl-[acp] methyl ester <=> 3-Hydroxyglutaryl-[acp] methyl ester. 3-Ketoglutaryl-[acp] methyl ester + NADPH + H+ <=> 3-Hydroxyglutaryl-[acp] methyl ester + NADP+ (R10116, EC 1.1.1.100). Catalysed by 3-oxoacyl-[acyl-carrier protein] reductase: fabG, MANAM107_21850.
Glutaryl-[acp] methyl ester <=> 3-Ketopimeloyl-[acp] methyl ester. Glutaryl-[acp] methyl ester + Malonyl-[acyl-carrier protein] <=> 3-Ketopimeloyl-[acp] methyl ester + CO2 + Acyl-carrier protein (R10119, EC 2.3.1.179). Catalysed by 3-oxoacyl-[acyl-carrier-protein] synthase II: MANAM107_25940.
3-Ketopimeloyl-[acp] methyl ester <=> 3-Hydroxypimeloyl-[acp] methyl ester. 3-Ketopimeloyl-[acp] methyl ester + NADPH + H+ <=> 3-Hydroxypimeloyl-[acp] methyl ester + NADP+ (R10120, EC 1.1.1.100). Catalysed by 3-oxoacyl-[acyl-carrier protein] reductase: fabG, MANAM107_21850.
Riboflavin <=> FMN. ATP + Riboflavin <=> ADP + FMN (R00549, EC 2.7.1.26). Catalysed by riboflavin kinase / FMN adenylyltransferase: MANAM107_01390.
FMN <=> FAD. ATP + FMN <=> Diphosphate + FAD (R00161, EC 2.7.7.2). Catalysed by riboflavin kinase / FMN adenylyltransferase: MANAM107_01390.
4-Amino-5-hydroxymethyl-2-methylpyrimidine diphosphate + 2-(2-Carboxy-4-methylthiazol-5-yl)ethyl phosphate <=> Thiamin monophosphate. 4-Amino-5-hydroxymethyl-2-methylpyrimidine diphosphate + 2-(2-Carboxy-4-methylthiazol-5-yl)ethyl phosphate <=> Thiamin monophosphate + Diphosphate + CO2 (R10712, EC 2.5.1.3). Catalysed by hydroxymethylpyrimidine kinase / phosphomethylpyrimidine kinase / thiamine-phosphate diphosphorylase: MANAM107_02180.
Thiamin monophosphate <=> Thiamin diphosphate. ATP + Thiamin monophosphate <=> ADP + Thiamin diphosphate (R00617, EC 2.7.4.16). Catalysed by thiamine-monophosphate kinase: thiL (MANAM107_20530).
2-Methoxy-6-all-trans-polyprenyl-1,4-benzoquinol <=> 5-Methoxy-2-methyl-3-(all-trans-polyprenyl)benzene-1,4-diol. S-Adenosyl-L-methionine + 2-Methoxy-6-all-trans-polyprenyl-1,4-benzoquinol <=> S-Adenosyl-L-homocysteine + 5-Methoxy-2-methyl-3-(all-trans-polyprenyl)benzene-1,4-diol (R09737, EC 2.1.1.201). Catalysed by demethylmenaquinone methyltransferase / 2-methoxy-6-polyprenyl-1,4-benzoquinol methylase: menG.
UDP-glucose <=> UDP-glucuronate. UDP-glucose + H2O + 2 NAD+ <=> UDP-glucuronate + 2 NADH + 2 H+ (R00286, EC 1.1.1.22). Catalysed by UDPglucose 6-dehydrogenase: MANAM107_20830.
Nicotinate D-ribonucleotide <=> Deamino-NAD+. ATP + Nicotinate D-ribonucleotide <=> Diphosphate + Deamino-NAD+ (R03005, EC 2.7.7.18). Catalysed by nicotinate-nucleotide adenylyltransferase: nadD (MANAM107_20940).
Deamino-NAD+ <=> NAD+. ATP + Deamino-NAD+ + L-Glutamine + H2O <=> AMP + Diphosphate + NAD+ + L-Glutamate (R00257, EC 6.3.5.1). Catalysed by NAD+ synthase (glutamine-hydrolysing): nadE (MANAM107_08650).
L-Leucine <=> 4-Methyl-2-oxopentanoate. L-Leucine + 2-Oxoglutarate <=> 4-Methyl-2-oxopentanoate + L-Glutamate (R01090, EC 2.6.1.42). Catalysed by branched-chain amino acid aminotransferase: MANAM107_19120.
Oxaloacetate <=> L-Aspartate. L-Aspartate + 2-Oxoglutarate <=> Oxaloacetate + L-Glutamate (R00355, EC 2.6.1.1). Catalysed by aspartate aminotransferase: MANAM107_16350.
Anthraniloyl-CoA <=> 2-Methylquinolin-4-ol. Anthraniloyl-CoA + 2 Malonyl-CoA <=> 2-Methylquinolin-4-ol + 3 CO2 + 3 CoA (R12049, EC 2.3.1.-). Catalysed by acyl carrier protein: acpP (MANAM107_25930).
Indoleglycerol phosphate <=> Indole. Indoleglycerol phosphate <=> Indole + D-Glyceraldehyde 3-phosphate (R02340, EC 4.2.1.20). Catalysed by tryptophan synthase alpha chain: trpA; tryptophan synthase beta chain: MANAM107_21410.
L-2-Amino-6-oxoheptanedioate <=> meso-2,6-Diaminoheptanedioate. meso-2,6-Diaminoheptanedioate + NADP+ + H2O <=> L-2-Amino-6-oxoheptanedioate + Ammonia + NADPH + H+ (R02755, EC 1.4.1.16). Catalysed by diaminopimelate dehydrogenase: MANAM107_06850.
Acetate <=> Acetyl-CoA. ATP + Acetate + CoA <=> AMP + Diphosphate + Acetyl-CoA (R00235, EC 6.2.1.1). Catalysed by acetyl-CoA synthetase: MANAM107_24420.
5,10-Methylenetetrahydrofolate <=> 5-Methyltetrahydrofolate. 5-Methyltetrahydrofolate + NAD+ <=> 5,10-Methylenetetrahydrofolate + NADH + H+ (R07168, EC 1.5.1.54). Catalysed by methylenetetrahydrofolate reductase (NADH): MANAM107_00930.
2-Oxo-3-hydroxy-4-phosphobutanoate <=> O-Phospho-4-hydroxy-L-threonine. O-Phospho-4-hydroxy-L-threonine + 2-Oxoglutarate <=> 2-Oxo-3-hydroxy-4-phosphobutanoate + L-Glutamate (R05085, EC 2.6.1.52). Catalysed by phosphoserine aminotransferase: serC.
2-Dehydro-3-deoxy-D-gluconate <=> 2-Dehydro-3-deoxy-6-phospho-D-gluconate. ATP + 2-Dehydro-3-deoxy-D-gluconate <=> ADP + 2-Dehydro-3-deoxy-6-phospho-D-gluconate (R01541, EC 2.7.1.45). Catalysed by 2-dehydro-3-deoxygluconokinase: kdgK (MANAM107_16070).
Thiamin monophosphate <=> Thiamine. Thiamin monophosphate + H2O <=> Thiamine + Orthophosphate (R02135, EC 3.1.3.100). Catalysed by ribosome biogenesis GTPase / thiamine phosphate phosphatase: rsgA (MANAM107_04310).
(S)-Allantoin <=> Allantoate. (S)-Allantoin + H2O <=> Allantoate (R02425, EC 3.5.2.5). Catalysed by allantoinase: allB (MANAM107_11610).
L-Threonine <=> 2-Oxobutanoate. L-Threonine <=> 2-Oxobutanoate + Ammonia (R00996, EC 4.3.1.19). Catalysed by threonine dehydratase: ilvA (MANAM107_07250), MANAM107_15350.
(Gal)1 (GlcNAc)2 (S)1 <=> (Gal)1 (GlcNAc)1 (S)1. G13074 + H2O <=> G01391 + N-Acetyl-D-glucosamine (R07809, EC 3.2.1.52). Catalysed by hexosaminidase: MANAM107_16880.
(Gal)1 (GlcNAc)2 (S)2 <=> (Gal)1 (GlcNAc)1 (S)1. G13073 + H2O <=> G01391 + N-Acetyl-D-glucosamine 6-sulfate (R07810, EC 3.2.1.52). Catalysed by hexosaminidase: MANAM107_16880.
Ammonia <=> L-Glutamine. ATP + L-Glutamate + Ammonia <=> ADP + Orthophosphate + L-Glutamine (R00253, EC 6.3.1.2). Catalysed by glutamine synthetase: MANAM107_24530, MANAM107_24590.
Very-long-chain acyl-CoA <=> Very-long-chain alpha-carboxyacyl-CoA. ATP + Very-long-chain acyl-CoA + HCO3- <=> ADP + Orthophosphate + Very-long-chain alpha-carboxyacyl-CoA (R13256, EC 6.4.1.-). Catalysed by acetyl-CoA/propionyl-CoA/long-chain acyl-CoA carboxylase, biotin carboxylase, biotin carboxyl carrier protein: jadJ.
(2R)-3-Sulfolactate <=> 3-Sulfopyruvate. (2R)-3-Sulfolactate + NAD+ <=> 3-Sulfopyruvate + NADH + H+ (R07136, EC 1.1.1.37). Catalysed by malate dehydrogenase: mdh.
3-Oxopropanoate <=> Acetyl-CoA. 3-Oxopropanoate + CoA + NAD+ <=> Acetyl-CoA + CO2 + NADH + H+ (R00705, EC 1.2.1.18, 1.2.1.27). Catalysed by malonate-semialdehyde dehydrogenase (acetylating) / methylmalonate-semialdehyde dehydrogenase: mmsA (MANAM107_17550).
3-Oxopropanoate <=> Acetyl-CoA. 3-Oxopropanoate + CoA + NADP+ <=> Acetyl-CoA + CO2 + NADPH + H+ (R00706, EC 1.2.1.18). Catalysed by malonate-semialdehyde dehydrogenase (acetylating) / methylmalonate-semialdehyde dehydrogenase: mmsA.
O-Phospho-L-homoserine <=> L-Threonine. O-Phospho-L-homoserine + H2O <=> L-Threonine + Orthophosphate (R01466, EC 4.2.3.1). Catalysed by threonine synthase: thrC (MANAM107_11420).
Reduced FMN <=> FMN. Reduced FMN + NAD+ <=> FMN + NADH + H+ (R05705, EC 1.5.1.39). Catalysed by FMN reductase [NAD(P)H]: MANAM107_18800.
(GalNAc)2 (GlcA)1 (S)1 <=> DWA-2. G13043 + H2O <=> DWA-2 + N-Acetylgalactosamine (R07824, EC 3.2.1.35). Catalysed by hyaluronoglucosaminidase: MANAM107_03660.
L-Serine <=> Pyruvate. L-Serine <=> Pyruvate + Ammonia (R00220, EC 4.3.1.17, 4.3.1.19). Catalysed by L-serine dehydratase: sdaA (MANAM107_10110); threonine dehydratase: ilvA, MANAM107_15350.
L-Glutamate + L-Cysteine <=> gamma-L-Glutamyl-L-cysteine. ATP + L-Glutamate + L-Cysteine <=> ADP + Orthophosphate + gamma-L-Glutamyl-L-cysteine (R00894, EC 6.3.2.2). Catalysed by glutamate---cysteine ligase / carboxylate-amine ligase: ybdK (MANAM107_17200).
UDP-2-acetamido-3-amino-2,3-dideoxy-alpha-D-glucuronate <=> UDP-2,3-diacetamido-2,3-dideoxy-alpha-D-glucuronate. Acetyl-CoA + UDP-2-acetamido-3-amino-2,3-dideoxy-alpha-D-glucuronate <=> CoA + UDP-2,3-diacetamido-2,3-dideoxy-alpha-D-glucuronate (R10100, EC 2.3.1.201). Catalysed by UDP-2-acetamido-3-amino-2,3-dideoxy-glucuronate N-acetyltransferase: MANAM107_05430.
Decaprenol phosphate + UDP-N-acetyl-D-glucosamine <=> GlcNAc-pyrophosphoryldecaprenol. UDP-N-acetyl-D-glucosamine + Decaprenol phosphate <=> UMP + GlcNAc-pyrophosphoryldecaprenol (R12075, EC 2.7.8.35). Catalysed by UDP-GlcNAc:undecaprenyl-phosphate/decaprenyl-phosphate GlcNAc-1-phosphate transferase: MANAM107_17770.
GlcNAc-pyrophosphoryldecaprenol + dTDP-L-rhamnose <=> Rhamnosyl-N-acetyl-glucosaminyl-decaprenyl diphosphate. dTDP-L-rhamnose + GlcNAc-pyrophosphoryldecaprenol <=> dTDP + Rhamnosyl-N-acetyl-glucosaminyl-decaprenyl diphosphate (R12077, EC 2.4.1.289). Catalysed by N-acetylglucosaminyl-diphospho-decaprenol L-rhamnosyltransferase: wbbL (MANAM107_05460).
1D-myo-Inositol 3-phosphate <=> myo-Inositol. 1D-myo-Inositol 3-phosphate + H2O <=> myo-Inositol + Orthophosphate (R01187, EC 3.1.3.25). Catalysed by myo-inositol-1(or 4)-monophosphatase: MANAM107_16290.
L-Arginine <=> Guanidinoacetate. L-Arginine + Glycine <=> L-Ornithine + Guanidinoacetate (R00565, EC 2.1.4.1). Catalysed by glycine amidinotransferase: MANAM107_24090.
1-Acyl-sn-glycerol 3-phosphate <=> Phosphatidate. Phosphatidate + CoA <=> 1-Acyl-sn-glycerol 3-phosphate + Acyl-CoA (R02241, EC 2.3.1.51). Catalysed by 1-acyl-sn-glycerol-3-phosphate acyltransferase: MANAM107_00750, MANAM107_22090.
(S)-1-Pyrroline-5-carboxylate <=> L-Proline. L-Proline + NAD+ <=> (S)-1-Pyrroline-5-carboxylate + NADH + H+ (R01248, EC 1.5.1.2). Catalysed by pyrroline-5-carboxylate reductase: proC.
Succinate semialdehyde <=> Succinate. Succinate semialdehyde + NAD+ + H2O <=> Succinate + NADH + H+ (R00713, EC 1.2.1.16). Catalysed by succinate-semialdehyde dehydrogenase / glutarate-semialdehyde dehydrogenase: MANAM107_07150.
Succinate semialdehyde <=> Succinate. Succinate semialdehyde + NADP+ + H2O <=> Succinate + NADPH + H+ (R00714, EC 1.2.1.16, 1.2.1.79). Catalysed by succinate-semialdehyde dehydrogenase / glutarate-semialdehyde dehydrogenase: MANAM107_07150.
Phosphatidate <=> CDP-diacylglycerol. CTP + Phosphatidate <=> Diphosphate + CDP-diacylglycerol (R01799, EC 2.7.7.41). Catalysed by phosphatidate cytidylyltransferase: MANAM107_00740, MANAM107_01810.
L-Arogenate <=> L-Phenylalanine. L-Arogenate <=> L-Phenylalanine + H2O + CO2 (R00691, EC 4.2.1.51). Catalysed by prephenate dehydratase: pheA.
Nitrate <=> Nitrite. Nitrate + Hydroquinone <=> Nitrite + Quinone + H2O (R09497, EC 1.7.5.1). Catalysed by nitrate reductase / nitrite oxidoreductase, alpha subunit: MANAM107_04460; nitrate reductase / nitrite oxidoreductase, beta subunit: MANAM107_04470; nitrate reductase gamma subunit: MANAM107_04490.
UDP-N-acetyl-alpha-D-glucosamine <=> UDP-N-acetyl-D-mannosamine (R00420, EC 5.1.3.14). Catalysed by UDP-N-acetylglucosamine 2-epimerase (non-hydrolysing): MANAM107_00860, MANAM107_05380, MANAM107_19150.
Hexadecanoic acid <=> Palmitoyl-CoA. ATP + Hexadecanoic acid + CoA <=> AMP + Palmitoyl-CoA + Diphosphate (R01280, EC 6.2.1.3). Catalysed by long-chain-fatty-acid---CoA ligase: MANAM107_01260, MANAM107_02500, MANAM107_02510.

This pathway is Metabolic pathways - Actinomyces capricornis.
KEGG pathway acap01100
